Soybean_GSMM (LucianaMartins26/DielModels): costunolide biosynthesis
Organism: an organism or community that the file does not name
6 reactions and 7 genes.
The model file names no subsystems; reactions are grouped by the subsystem or pathway that their identifiers have in BiGG, VMH, KEGG or MetaCyc, so a group may be only a fragment of its pathway.

1. germacrene A acid 6-hydroxylase (RXN-15458_c)
   germacra-1(10),4,11(13)-trien-12-oate + NADPH + oxygen + H+ -> 6α-hydroxy-germacra-1(10),4,11(13)-trien-12-oate + NADP+ + H2O  (cytosol)
   Genes: GN7V-45932 or GN7V-55678 or GN7V-48277 or GN7V-48017 or GN7V-66513 or GN7V-67036

2. RXN-15459_c
   6α-hydroxy-germacra-1(10),4,11(13)-trien-12-oate + H+ -> (+)-costunolide + H2O  (cytosol)

3. germacrene A alcohol dehydrogenase (RXN-8970_c)
   germacra-1(10),4,11(13)-trien-12-al + NADP+ + H2O -> germacra-1(10),4,11(13)-trien-12-oate + NADPH + 2 H+  (cytosol)
   Genes: GN7V-62928

4. germacrene A acid 8-hydroxylase (RXN-15460_c)
   germacra-1(10),4,11(13)-trien-12-oate + NADPH + oxygen + H+ -> 8β-hydroxy-germacra-1(10),4,11(13)-trien-12-oate + NADP+ + H2O  (cytosol)

5. germacrene A alcohol dehydrogenase (RXN-8969_c)
   germacra-1(10),4,11(13)-trien-12-ol + NADP+ -> germacra-1(10),4,11(13)-trien-12-al + NADPH + H+  (cytosol)
   Genes: GN7V-62928

6. (+)-germacrene-A,NADPH:oxygen oxidoreductase (12-hydroxylating) (RXN-8962_c)
   (+)-germacrene A + NADPH + oxygen + H+ -> germacra-1(10),4,11(13)-trien-12-ol + NADP+ + H2O  (cytosol)
   Genes: GN7V-62928